Cardiolipin Biosynthesis CL(11:0/18:0/i-21:0/a-25:0) (SMP0185238)

Organism: Homo sapiens
Category: Metabolite Pathway / Metabolic

Description:
Cardiolipin (CL) is an important component of the inner mitochondrial membrane where it constitutes about 20% of the total lipid composition. It is essential for the optimal function of numerous enzymes that are involved in mitochondrial energy metabolism (Wikipedia). Cardiolipin biosynthesis occurs mainly in the mitochondria, but there also exists an alternative synthesis route for CDP-diacylglycerol that takes place in the endoplasmic reticulum. This second route may supplement this pathway. All membrane-localized enzymes are coloured dark green in the image. First, dihydroxyacetone phosphate (or glycerone phosphate) from glycolysis is used by the cytosolic enzyme glycerol-3-phosphate dehydrogenase [NAD(+)] to synthesize sn-glycerol 3-phosphate. Second, the mitochondrial outer membrane enzyme glycerol-3-phosphate acyltransferase esterifies an acyl-group to the sn-1 position of sn-glycerol 3-phosphate to form 1-acyl-sn-glycerol 3-phosphate (lysophosphatidic acid or LPA). Third, the enzyme 1-acyl-sn-glycerol-3-phosphate acyltransferase converts LPA into phosphatidic acid (PA or 1,2-diacyl-sn-glycerol 3-phosphate) by esterifying an acyl-group to the sn-2 position of the glycerol backbone. PA is then transferred to the inner mitochondrial membrane to continue cardiolipin synthesis. Fourth, magnesium-dependent phosphatidate cytidylyltransferase catalyzes the conversion of PA into CDP-diacylglycerol. Fifth, CDP-diacylglycerol--glycerol-3-phosphate 3-phosphatidyltransferase synthesizes phosphatidylglycerophosphate (PGP). Sixth, phosphatidylglycerophosphatase and protein-tyrosine phosphatase dephosphorylates PGP to form phosphatidylglycerol (PG). Last, cardiolipin synthase catalyzes the synthesis of cardiolipin by transferring a phosphatidyl group from a second CDP-diacylglycerol to PG. It requires a divalent metal cation cofactor.

Reactions among these elements:
1. Dihydroxyacetone phosphate + NADH => Glycerol 3-phosphate + NAD; catalyst: Glycerol-3-phosphate dehydrogenase [NAD(+)], cytoplasmic (GPD1)

Proteins:
Glycerol-3-phosphate dehydrogenase [NAD(+)], cytoplasmic (GPD1, P21695); 1-Acyl-sn-glycerol-3-phosphate acyltransferase epsilon (AGPAT5, Q9NUQ2); Phosphatidate cytidylyltransferase 2 (CDS2, O95674); CDP-diacylglycerol--glycerol-3-phosphate 3-phosphatidyltransferase, mitochondrial (PGS1, Q32NB8); Phosphatidylglycerophosphatase and protein-tyrosine phosphatase 1 (PTPMT1, Q8WUK0); Cardiolipin synthase (CRLS1, Q9UJA2); Glycerol-3-phosphate acyltransferase

Genes in the diagram:
GPAM

Metabolites:
CDP-DG(i-21:0/a-25:0); Coenzyme A; Cytidine monophosphate; Cytidine triphosphate; Dihydroxyacetone phosphate; Glycerol 3-phosphate; Hydrogen Ion; NAD; NADH; PG(16:0/16:0); Phosphate; Pyrophosphate; Stearoyl-CoA; Undecanoyl-CoA; Water

References:
PMID 16678169, PMID 21173190, PMID 22409430, PMID 16460752, PMID 24549054, PMID 7772607, PMID 14702039, PMID 17974005